One subsystem of bin64.mdl (vicru93/Community-scale-metabolic-modelling-in-AD), a genome-scale metabolic model of an organism or community that the file does not name: 14 reactions and 33 genes.
The model file names no subsystems; reactions are grouped by the subsystem or pathway that their identifiers have in BiGG, VMH, KEGG or MetaCyc, so a group may be only a fragment of its pathway.

1. ATP:L-aspartate 4-phosphotransferase, EC 2.7.2.4
   ATP + L-Aspartate <=> ADP + 4-Phospho-L-aspartate  (cytosol)
   Genes: bin64.fa_assembly.RAST.CDS.1335_mRNA and bin64.fa_assembly.RAST.CDS.286_mRNA and bin64.fa_assembly.RAST.CDS.286 and bin64.fa_assembly.RAST.CDS.1335

2. L-Aspartate-4-semialdehyde:NADP+ oxidoreductase (phosphorylating), EC 1.2.1.11
   NADPH + H+ + 4-Phospho-L-aspartate => NADP + Phosphate + L-Aspartate4-semialdehyde  (cytosol)
   Genes: bin64.fa_assembly.RAST.CDS.2689 and bin64.fa_assembly.RAST.CDS.285 and bin64.fa_assembly.RAST.CDS.2689_mRNA and bin64.fa_assembly.RAST.CDS.285_mRNA

3. L-Homoserine:NAD+ oxidoreductase, EC 1.1.1.3
   NAD + L-Homoserine <=> NADH + H+ + L-Aspartate4-semialdehyde  (cytosol)
   Genes: bin64.fa_assembly.RAST.CDS.1337_mRNA and bin64.fa_assembly.RAST.CDS.1337

4. L-Homoserine:NADP+ oxidoreductase, EC 1.1.1.3
   NADP + L-Homoserine <=> NADPH + H+ + L-Aspartate4-semialdehyde  (cytosol)
   Genes: bin64.fa_assembly.RAST.CDS.1337_mRNA and bin64.fa_assembly.RAST.CDS.1337

5. ATP:L-homoserine O-phosphotransferase, EC 2.7.1.39
   ATP + L-Homoserine => ADP + H+ + O-Phospho-L-homoserine  (cytosol)
   Genes: bin64.fa_assembly.RAST.CDS.1336 and bin64.fa_assembly.RAST.CDS.1336_mRNA

6. O-phospho-L-homoserine phosphate-lyase (adding water;L-threonine-forming), EC 4.2.99.2, 4.2.3.1
   H2O + O-Phospho-L-homoserine => Phosphate + L-Threonine  (cytosol)
   Genes: bin64.fa_assembly.RAST.CDS.1897_mRNA and bin64.fa_assembly.RAST.CDS.1897

7. O-phospho-L-serine phosphohydrolase, EC 3.1.3.3
   H2O + phosphoserine => Phosphate + L-Serine  (cytosol)
   Genes: bin64.fa_assembly.RAST.CDS.1010_mRNA and bin64.fa_assembly.RAST.CDS.1010

8. 5,10-Methylenetetrahydrofolate:glycine hydroxymethyltransferase, EC 2.1.2.1
   H2O + Glycine + 5-10-Methylenetetrahydrofolate <=> L-Serine + Tetrahydrofolate  (cytosol)
   Genes: bin64.fa_assembly.RAST.CDS.45 and bin64.fa_assembly.RAST.CDS.45_mRNA

9. L-Serine:glyoxylate aminotransferase, EC 2.6.1.45
   Glyoxalate + L-Serine <=> Glycine + Hydroxypyruvate  (cytosol)
   Genes: bin64.fa_assembly.RAST.CDS.1888 and bin64.fa_assembly.RAST.CDS.1888_mRNA

10. Succinyl-CoA:glycine C-succinyl-transferase(decarboxylating), EC 2.3.1.37
   Glycine + H+ + Succinyl-CoA => CoA + CO2 + 5-Aminolevulinate  (cytosol)

11. 3-Phospho-D-glycerate:NAD+ 2-oxidoreductase, EC 1.1.1.95
   NAD + 3-Phosphoglycerate <=> NADH + H+ + 3-Phosphonooxypyruvate  (cytosol)
   Genes: bin64.fa_assembly.RAST.CDS.2666 and bin64.fa_assembly.RAST.CDS.1887_mRNA and bin64.fa_assembly.RAST.CDS.2666_mRNA and bin64.fa_assembly.RAST.CDS.1887

12. choline dehydrogenase, EC 1.1.1.1
   NAD + Choline <=> NADH + H+ + Betaine aldehyde  (cytosol)
   Genes: bin64.fa_assembly.RAST.CDS.1329 and bin64.fa_assembly.RAST.CDS.697_mRNA and bin64.fa_assembly.RAST.CDS.1782_mRNA and bin64.fa_assembly.RAST.CDS.2451_mRNA and bin64.fa_assembly.RAST.CDS.697 and bin64.fa_assembly.RAST.CDS.721_mRNA and bin64.fa_assembly.RAST.CDS.2451 and bin64.fa_assembly.RAST.CDS.721 and bin64.fa_assembly.RAST.CDS.1782

13. Glycine:2-oxoglutarate aminotransferase, EC 2.6.1.44, 2.6.1.4
   L-Glutamate + Glyoxalate => 2-Oxoglutarate + Glycine  (cytosol)

14. D-Glycerate:NAD+ 2-oxidoreductase, EC 1.1.1.81, 1.1.1.29, 1.1.1.26
   NAD + Glycerate => NADH + H+ + Hydroxypyruvate  (cytosol)

Subsystem: Glycine, serine and threonine metabolism